# Cardiolipin Biosynthesis CL(22:5(7Z,10Z,13Z,16Z,19Z)/18:1(11Z)/22:5(7Z,10Z,13Z,16Z,19Z)/18:1(11Z)) (SMP0095548, PW096569)

Organism: Rattus norvegicus
Category: Metabolic

## Summary
Cardiolipin (CL) is an important component of the inner mitochondrial membrane where it constitutes about 20% of the total lipid composition. It is essential for the optimal function of numerous enzymes that are involved in mitochondrial energy metabolism (Wikipedia). Cardiolipin biosynthesis occurs mainly in the mitochondria, but there also exists an alternative synthesis route for CDP-diacylglycerol that takes place in the endoplasmic reticulum. This second route may supplement this pathway. All membrane-localized enzymes are coloured dark green in the image. First, dihydroxyacetone phosphate (or glycerone phosphate) from glycolysis is used by the cytosolic enzyme glycerol-3-phosphate dehydrogenase [NAD(+)] to synthesize sn-glycerol 3-phosphate. Second, the mitochondrial outer membrane enzyme glycerol-3-phosphate acyltransferase esterifies an acyl-group to the sn-1 position of sn-glycerol 3-phosphate to form 1-acyl-sn-glycerol 3-phosphate (lysophosphatidic acid or LPA). Third, the enzyme 1-acyl-sn-glycerol-3-phosphate acyltransferase converts LPA into phosphatidic acid (PA or 1,2-diacyl-sn-glycerol 3-phosphate) by esterifying an acyl-group to the sn-2 position of the glycerol backbone. PA is then transferred to the inner mitochondrial membrane to continue cardiolipin synthesis. Fourth, magnesium-dependent phosphatidate cytidylyltransferase catalyzes the conversion of PA into CDP-diacylglycerol. Fifth, CDP-diacylglycerol--glycerol-3-phosphate 3-phosphatidyltransferase synthesizes phosphatidylglycerophosphate (PGP). Sixth, phosphatidylglycerophosphatase and protein-tyrosine phosphatase dephosphorylates PGP to form phosphatidylglycerol (PG). Last, cardiolipin synthase catalyzes the synthesis of cardiolipin by transferring a phosphatidyl group from a second CDP-diacylglycerol to PG. It requires a divalent metal cation cofactor.

## Reactions and transport
1. NADH + Dihydroxyacetone phosphate + Hydrogen Ion => NAD + Glycerol 3-phosphate; catalyst: Glycerol-3-phosphate dehydrogenase [NAD(+)], cytoplasmic (Gpd1l)
2. Clupanodonoyl-CoA + Glycerol 3-phosphate => Coenzyme A + LPA(22:5(7Z,10Z,13Z,16Z,19Z)/0:0); catalyst: Glycerol-3-phosphate acyltransferase 2, mitochondrial (Gpat2)
3. LPA(22:5(7Z,10Z,13Z,16Z,19Z)/0:0) + cis-Vaccenoyl-CoA => Coenzyme A + PA(22:5(7Z,10Z,13Z,16Z,19Z)/18:1(11Z)); catalyst: 1-acylglycerol-3-phosphate O-acyltransferase 1
4. Transport: PA(22:5(7Z,10Z,13Z,16Z,19Z)/18:1(11Z)) [Mitochondrial Outer Membrane] => PA(22:5(7Z,10Z,13Z,16Z,19Z)/18:1(11Z)) [Mitochondrial Inner Membrane]
5. Cytidine triphosphate + PA(22:5(7Z,10Z,13Z,16Z,19Z)/18:1(11Z)) => CDP-DG(22:5(7Z,10Z,13Z,16Z,19Z)/18:1(11Z)) + Pyrophosphate; catalyst: Phosphatidate cytidylyltransferase (Cds2); EC 2.7.7.41
6. CDP-DG(22:5(7Z,10Z,13Z,16Z,19Z)/18:1(11Z)) + Glycerol 3-phosphate => Cytidine monophosphate + PGP(22:5(7Z,10Z,13Z,16Z,19Z)/18:1(11Z)); catalyst: CDP-diacylglycerol--glycerol-3-phosphate 3-phosphatidyltransferase (Pgs1); EC 2.7.8.5
7. PGP(22:5(7Z,10Z,13Z,16Z,19Z)/18:1(11Z)) + Water => PG(22:5(7Z,10Z,13Z,16Z,19Z)/18:1(11Z)) + Phosphate; catalyst: Phosphatidylglycerophosphatase and protein-tyrosine phosphatase 1 (Ptpmt1)
8. CDP-DG(22:5(7Z,10Z,13Z,16Z,19Z)/18:1(11Z)) + PG(22:5(7Z,10Z,13Z,16Z,19Z)/18:1(11Z)) => Cytidine monophosphate + CL(22:5(7Z,10Z,13Z,16Z,19Z)/18:1(11Z)/22:5(7Z,10Z,13Z,16Z,19Z)/18:1(11Z)); catalyst: Cardiolipin synthase (CMP-forming) (Crls1)

## Linked pathways
Glycolysis via Dihydroxyacetone phosphate

## Proteins
Phosphatidate cytidylyltransferase (Cds2, G3V8W2); Phosphatidylglycerophosphatase and protein-tyrosine phosphatase 1 (Ptpmt1, G3V7B6); CDP-diacylglycerol--glycerol-3-phosphate 3-phosphatidyltransferase (Pgs1, D4A5W8); Cardiolipin synthase (CMP-forming) (Crls1, Q5U2V5); Glycerol-3-phosphate dehydrogenase [NAD(+)] (Gpd1l, D3ZAP9); Glycerol-3-phosphate acyltransferase 2, mitochondrial (Gpat2, D3ZI76); 1-acylglycerol-3-phosphate O-acyltransferase 1

## Metabolites
CDP-DG(22:5(7Z,10Z,13Z,16Z,19Z)/18:1(11Z)); CL(22:5(7Z,10Z,13Z,16Z,19Z)/18:1(11Z)/22:5(7Z,10Z,13Z,16Z,19Z)/18:1(11Z)); Clupanodonoyl-CoA; Coenzyme A; Cytidine monophosphate; Cytidine triphosphate; Dihydroxyacetone phosphate; Glycerol 3-phosphate; Hydrogen Ion; LPA(22:5(7Z,10Z,13Z,16Z,19Z)/0:0); NAD; NADH; PA(22:5(7Z,10Z,13Z,16Z,19Z)/18:1(11Z)); PG(22:5(7Z,10Z,13Z,16Z,19Z)/18:1(11Z)); PGP(22:5(7Z,10Z,13Z,16Z,19Z)/18:1(11Z)); Phosphate; Pyrophosphate; Water; cis-Vaccenoyl-CoA